One subsystem of Th1_SpecificModel_matlab (HelikarLab/COMO), a genome-scale metabolic model of Homo sapiens: 7 reactions and 6 genes.

1. Formation of 4-Hydroxy-Butyrate, EC 2.3.1.9
   H+ + NADH + Succinic Semialdehyde -> 4-Hydroxy-Butyrate + NAD+  (mitochondrion)
   Note: 4-Hydroxybutyric Acid and the Clinical Phenotype of Succinic Semialdehyde Dehydrogenase Deficiency, an Inborn Error of GABA Metabolism. In addition to the previously reported abnormalities, urine extracts from three cases of succinic semialdehyde dehydrogenase deficiency have shown consistently increased amounts of 2,4-dihydroxybutyric acid, and its lactone, and 3-hydroxypropionic acid, metabolites related to the alpha-oxidation of 4-hydroxybutyric acid. Threo- and erythro-4,5-dihydroxyhexanoic acids have also been identified for the first time and probably arise from the reaction of succinic 

2. Glutamine synthetase, EC 6.3.1.2
   ATP + L-Glutamate + Ammonium -> ADP + L-Glutamine + H+ + Orthophosphate  (cytoplasm)
   Genes: GLUL or LGSN

3. GTHO, EC 1.8.1.7
   Glutathione Disulfide (Oxidized Glutathione) + H+ + NADPH -> 2 Reduced Glutathione + NADP+  (cytoplasm)
   Genes: GSR
   Note: NCD, TV This EC (1.6.4.2) is obsolete.  The new EC is 1.8.1.7. http://www.genome.ad.jp/dbget-bin/www_bget?ec:1.6.4.2

4. Glutathione oxidoreductase, EC 1.8.1.7
   Glutathione Disulfide (Oxidized Glutathione) + H+ + NADPH -> 2 Reduced Glutathione + NADP+  (mitochondrion)
   Genes: GSR
   Note: NCD, TV This EC (1.6.4.2) is obsolete.  The new EC is 1.8.1.7. http://www.genome.ad.jp/dbget-bin/www_bget?ec:1.6.4.2

5. 1 pyrroline 5 carboxylate dehydrogenase  mitochondrial, EC 1.5.1.12
   1-Pyrroline-5-Carboxylate + 2 H2O + NAD+ -> L-Glutamate + H+ + NADH  (mitochondrion)
   Genes: ALDH4A1

6. Glutamate dehydrogenase (NADP), mitochondrial, EC 1.4.1.4
   L-Glutamate + H2O + NADP+ <-> 2-Oxoglutarate + H+ + NADPH + Ammonium  (mitochondrion)
   Genes: GLUD2 or GLUD1

7. Succinate-semialdehyde:NADP+ oxidoreductase Glutamate metabolism / Tyrosine metabolism / Butanoate metabolism EC:1.2.1.16
   H2O + NADP+ + Succinic Semialdehyde -> 2 H+ + NADPH + Succinate  (mitochondrion)

Subsystem: Glutamate metabolism